Starch and sucrose metabolism in an organism or community that the file does not name
Subsystem of cmtKEGGModel (sysbiomics/Cordyceps_militaris-GEM), a genome-scale metabolic model of an organism or community that the file does not name. It holds 17 reactions and 33 genes.

1. Isomaltose 6-alpha-D-glucanohydrolase (R01718), EC 3.2.1.10
   H2O + Isomaltose -> D-Glucose + alpha-D-Glucose  (system)
   Genes: (CCM_06931) or (CCM_08695)

2. alpha,alpha-trehalose glucohydrolase (R00010), EC 3.2.1.28
   H2O + alpha,alpha-Trehalose <-> 2 D-Glucose  (system)
   Genes: (CCM_05550) or (CCM_08782)

3. maltose glucohydrolase (R00028), EC 3.2.1.20
   H2O + Maltose <-> 2 D-Glucose  (system)
   Genes: (CCM_06740) or (CCM_07128)

4. ATP:D-glucose 6-phosphotransferase (R00299), EC 2.7.1.1, 2.7.1.2
   ATP + D-Glucose <-> ADP + D-Glucose 6-phosphate  (system)
   Genes: (CCM_03320) or (CCM_04278) or (CCM_04625) or (CCM_06280) or (CCM_08316)

5. alpha-D-glucose 1,6-phosphomutase (R08639), EC 5.4.2.2, 5.4.2.5
   D-Glucose 1-phosphate <-> D-Glucose 6-phosphate  (system)
   Genes: CCM_02278

6. UDPglucose:D-glucose-6-phosphate 1-alpha-D-glucosyltransferase (R02737), EC 2.4.1.15
   UDP-glucose + alpha-D-Glucose 6-phosphate <-> UDP + alpha,alpha'-Trehalose 6-phosphate  (system)
   Genes: (CCM_01008) or (CCM_01167) or (CCM_06849) or (CCM_09241)

7. Trehalose-6-phosphate phosphohydrolase (R02778), EC 3.1.3.12
   H2O + alpha,alpha'-Trehalose 6-phosphate <-> Orthophosphate + alpha,alpha-Trehalose  (system)
   Genes: (CCM_01167) or (CCM_06849) or (CCM_09241)

8. alpha,alpha-Trehalose-6-phosphate phosphoglucohydrolase (R00837), EC 3.2.1.93, 3.2.1.122
   H2O + alpha,alpha'-Trehalose 6-phosphate -> D-Glucose + D-Glucose 6-phosphate  (system)
   Genes: CCM_06931

9. D-Glucoside glucohydrolase (R03527), EC 3.2.1.21
   H2O + beta-D-Glucoside -> D-Glucose + ROH  (system)
   Genes: (CCM_00556) or (CCM_00791) or (CCM_02750) or (CCM_04729) or (CCM_05167) or (CCM_05296) or (CCM_06730) or (CCM_07910)

10. Sucrose 6-phosphate fructohydrolase (R03921), EC 3.2.1.26
   H2O + Sucrose 6-phosphate -> D-Glucose 6-phosphate + D-Fructose  (system)
   Genes: CCM_00448

11. ATP:D-fructose 6-phosphotransferase (R00760), EC 2.7.1.1, 2.7.1.4
   ATP + D-Fructose -> ADP + D-Fructose 6-phosphate  (system)
   Genes: (CCM_03320) or (CCM_04278) or (CCM_04625) or (CCM_06280) or (CCM_08316)

12. maltodextrin maltohydrolase (R11262), EC 3.2.1.1, 3.2.1.133, 3.2.1.2
   H2O + Maltodextrin <-> Maltose  (system)
   Genes: CCM_09551

13. 1,4-alpha-D-Glucan maltohydrolase (R02112), EC 3.2.1.1, 3.2.1.133, 3.2.1.2
   Starch <-> Maltose + Dextrin  (system)
   Genes: CCM_09551

14. R11308, EC 3.2.1.4, 3.2.1.91
   Cellodextrin <-> Cellobiose  (system)
   Genes: (CCM_06251) or (CCM_06716) or (CCM_09183)

15. ADP-glucose glucose-1-phosphohydrolase (R00951), EC 3.6.1.21
   H2O + ADP-glucose <-> AMP + D-Glucose 1-phosphate  (system)
   Genes: CCM_06625

16. 1,4-alpha-D-Glucan:orthophosphate alpha-D-glucosyltransferase (R02111), EC 2.4.1.1
   Orthophosphate + Starch <-> D-Glucose 1-phosphate + Amylose  (system)
   Genes: (CCM_03522) or (CCM_04198)

17. 1,4-alpha-D-Glucan:1,4-alpha-D-glucan 6-alpha-D-(1,4-alpha-D-glucano)-transferase (R02110), EC 2.4.1.18
   Amylose <-> Starch  (system)
   Genes: CCM_07425

Genes: CCM_05550, CCM_08782, CCM_06740, CCM_07128, CCM_03320, CCM_04278, CCM_04625, CCM_06280, CCM_08316, CCM_06931, CCM_08695, CCM_07425, CCM_03522, CCM_04198, CCM_09551, CCM_01008, CCM_01167, CCM_06849, CCM_09241, CCM_00556, CCM_00791, CCM_02750, CCM_04729, CCM_05167, CCM_05296, CCM_06730, CCM_07910, CCM_00448, CCM_02278, CCM_06251, CCM_06716, CCM_09183, CCM_06625